# 2-Oxocarboxylic acid metabolism - Microcystis viridis
KEGG pathway mvz01210
Organism: Microcystis viridis (Prokaryotes > Bacteria > Cyanobacteriota > Microcystis)
Projected from a reference pathway through KEGG orthologs, so not all of it need apply to this organism.
Class: Pathway map

[Valine/isoleucine biosynthesis, pyruvate => valine / 2-oxobutanoate => isoleucine (module M00019, complete in this genome)]
1) Pyruvate => (S)-2-Acetolactate. (S)-2-Acetolactate + CO2 <=> 2 Pyruvate (R00226, EC 2.2.1.6). Catalysed by acetolactate synthase I/II/III large subunit: ilvG (myaer102_23860), ilvB (myaer102_40730); acetolactate synthase I/III small subunit: ilvN (myaer102_21490).
2) (S)-2-Acetolactate <=> 3-Hydroxy-3-methyl-2-oxobutanoic acid (R05071, EC 1.1.1.86). Catalysed by ketol-acid reductoisomerase: ilvC (myaer102_44020).
3) 3-Hydroxy-3-methyl-2-oxobutanoic acid => (R)-2,3-Dihydroxy-3-methylbutanoate. (R)-2,3-Dihydroxy-3-methylbutanoate + NADP+ <=> 3-Hydroxy-3-methyl-2-oxobutanoic acid + NADPH + H+ (R04440, EC 1.1.1.86). Catalysed by ketol-acid reductoisomerase: ilvC.
  Alternative to steps 2-3: (S)-2-Acetolactate => (R)-2,3-Dihydroxy-3-methylbutanoate. (R)-2,3-Dihydroxy-3-methylbutanoate + NADP+ <=> (S)-2-Acetolactate + NADPH + H+ (R04439, EC 1.1.1.86). Catalysed by ketol-acid reductoisomerase: ilvC.
4) (R)-2,3-Dihydroxy-3-methylbutanoate => 3-Methyl-2-oxobutanoic acid. (R)-2,3-Dihydroxy-3-methylbutanoate <=> 3-Methyl-2-oxobutanoic acid + H2O (R04441, EC 4.2.1.9). Catalysed by dihydroxy-acid dehydratase: ilvD (myaer102_04780).
5) 3-Methyl-2-oxobutanoic acid <=> L-Valine. L-Valine + 2-Oxoglutarate <=> 3-Methyl-2-oxobutanoic acid + L-Glutamate (R01214, EC 2.6.1.42). Catalysed by branched-chain amino acid aminotransferase: myaer102_13850.
6) New starting compound: 2-Oxobutanoate => (S)-2-Aceto-2-hydroxybutanoate. Pyruvate + 2-Oxobutanoate <=> (S)-2-Aceto-2-hydroxybutanoate + CO2 (R08648, EC 2.2.1.6). Catalysed by acetolactate synthase I/II/III large subunit: ilvG, ilvB; acetolactate synthase I/III small subunit: ilvN.
7) (S)-2-Aceto-2-hydroxybutanoate <=> (R)-3-Hydroxy-3-methyl-2-oxopentanoate (R05069, EC 1.1.1.86). Catalysed by ketol-acid reductoisomerase: ilvC.
8) (R)-3-Hydroxy-3-methyl-2-oxopentanoate => (R)-2,3-Dihydroxy-3-methylpentanoate. (R)-2,3-Dihydroxy-3-methylpentanoate + NADP+ <=> (R)-3-Hydroxy-3-methyl-2-oxopentanoate + NADPH + H+ (R05068, EC 1.1.1.86). Catalysed by ketol-acid reductoisomerase: ilvC.
9) (R)-2,3-Dihydroxy-3-methylpentanoate => (S)-3-Methyl-2-oxopentanoic acid. (R)-2,3-Dihydroxy-3-methylpentanoate <=> (S)-3-Methyl-2-oxopentanoic acid + H2O (R05070, EC 4.2.1.9). Catalysed by dihydroxy-acid dehydratase: ilvD.
10) (S)-3-Methyl-2-oxopentanoic acid <=> L-Isoleucine. L-Isoleucine + 2-Oxoglutarate <=> (S)-3-Methyl-2-oxopentanoic acid + L-Glutamate (R02199, EC 2.6.1.42). Catalysed by branched-chain amino acid aminotransferase: myaer102_13850.

[Citrate cycle, first carbon oxidation, oxaloacetate => 2-oxoglutarate (module M00010, complete in this genome)]
1) Oxaloacetate + Acetyl-CoA => Citrate. Citrate + CoA <=> Acetyl-CoA + H2O + Oxaloacetate (R00351, EC 2.3.3.1, 2.3.3.5). Catalysed by citrate synthase: myaer102_40070.
2) Citrate => Isocitrate. Citrate <=> cis-Aconitate + H2O (R01325, EC 4.2.1.3). Catalysed by aconitate hydratase 2 / 2-methylisocitrate dehydratase: myaer102_33390. Then: Isocitrate <=> cis-Aconitate + H2O (R01900, EC 4.2.1.3). Catalysed by aconitate hydratase 2 / 2-methylisocitrate dehydratase: myaer102_33390. Alternatively: Citrate <=> Isocitrate (R01324, EC 4.2.1.3). Catalysed by aconitate hydratase 2 / 2-methylisocitrate dehydratase: myaer102_33390.
3) Isocitrate => 2-Oxoglutarate. Isocitrate + NADP+ <=> Oxalosuccinate + NADPH + H+ (R01899, EC 1.1.1.42). Catalysed by isocitrate dehydrogenase: icd (myaer102_34580). Then: Oxalosuccinate <=> 2-Oxoglutarate + CO2 (R00268, EC 1.1.1.42). Catalysed by isocitrate dehydrogenase: icd. Alternatively: Isocitrate + NADP+ <=> 2-Oxoglutarate + CO2 + NADPH + H+ (R00267, EC 1.1.1.42). Catalysed by isocitrate dehydrogenase: icd. Alternatively: Isocitrate + NAD+ <=> 2-Oxoglutarate + CO2 + NADH + H+ (R00709, EC 1.1.1.41). Catalysed by isocitrate dehydrogenase (NAD+): leuB_2 (myaer102_49230).

[Ornithine biosynthesis, glutamate => ornithine (module M00028, complete in this genome)]
1) L-Glutamate => N-Acetyl-L-glutamate. Acetyl-CoA + L-Glutamate <=> CoA + N-Acetyl-L-glutamate (R00259, EC 2.3.1.1). Catalysed by glutamate N-acetyltransferase / amino-acid N-acetyltransferase: myaer102_26130.
2) N-Acetyl-L-glutamate => N-Acetyl-L-glutamate 5-phosphate. ATP + N-Acetyl-L-glutamate <=> ADP + N-Acetyl-L-glutamate 5-phosphate (R02649, EC 2.7.2.8). Catalysed by acetylglutamate kinase: argB (myaer102_01430).
3) N-Acetyl-L-glutamate 5-phosphate => N-Acetyl-L-glutamate 5-semialdehyde. N-Acetyl-L-glutamate 5-semialdehyde + Orthophosphate + NADP+ <=> N-Acetyl-L-glutamate 5-phosphate + NADPH + H+ (R03443, EC 1.2.1.38). Catalysed by N-acetyl-gamma-glutamyl-phosphate reductase: argC (myaer102_52690).
4) N-Acetyl-L-glutamate 5-semialdehyde => N-Acetylornithine. N-Acetylornithine + 2-Oxoglutarate <=> N-Acetyl-L-glutamate 5-semialdehyde + L-Glutamate (R02283, EC 2.6.1.11). Catalysed by acetylornithine/N-succinyldiaminopimelate aminotransferase: argD_2 (myaer102_49350).
5) N-Acetylornithine => L-Ornithine. N-Acetylornithine + L-Glutamate <=> L-Ornithine + N-Acetyl-L-glutamate (R02282, EC 2.3.1.35). Catalysed by glutamate N-acetyltransferase / amino-acid N-acetyltransferase: myaer102_26130.

[Leucine biosynthesis, 2-oxoisovalerate => 2-oxoisocaproate (module M00432, complete in this genome)]
1) 3-Methyl-2-oxobutanoic acid + Acetyl-CoA => alpha-Isopropylmalate. alpha-Isopropylmalate + CoA <=> Acetyl-CoA + 3-Methyl-2-oxobutanoic acid + H2O (R01213, EC 2.3.3.13). Catalysed by 2-isopropylmalate synthase: myaer102_26960, myaer102_35120.
2) alpha-Isopropylmalate => (2R,3S)-3-Isopropylmalate. alpha-Isopropylmalate <=> 2-Isopropylmaleate + H2O (R03968, EC 4.2.1.33). Catalysed by 3-isopropylmalate/(R)-2-methylmalate dehydratase large subunit: leuC (myaer102_25890); 3-isopropylmalate/(R)-2-methylmalate dehydratase small subunit: leuD (myaer102_11840). Then: (2R,3S)-3-Isopropylmalate <=> 2-Isopropylmaleate + H2O (R04001, EC 4.2.1.33). Catalysed by 3-isopropylmalate/(R)-2-methylmalate dehydratase large subunit: leuC; 3-isopropylmalate/(R)-2-methylmalate dehydratase small subunit: leuD.
3) (2R,3S)-3-Isopropylmalate => 4-Methyl-2-oxopentanoate. (2R,3S)-3-Isopropylmalate + NAD+ <=> (2S)-2-Isopropyl-3-oxosuccinate + NADH + H+ (R04426, EC 1.1.1.85). Catalysed by 3-isopropylmalate dehydrogenase: leuB_1 (myaer102_35280). Then: 4-Methyl-2-oxopentanoate + CO2 <=> (2S)-2-Isopropyl-3-oxosuccinate (R01652). Non-enzymatic.

[Pyruvate oxidation, pyruvate => acetyl-CoA (module M00307, complete in this genome)]
1) Pyruvate + Thiamin diphosphate => 2-(alpha-Hydroxyethyl)thiamine diphosphate. Pyruvate + Thiamin diphosphate <=> 2-(alpha-Hydroxyethyl)thiamine diphosphate + CO2 (R00014, EC 1.2.4.1, 2.2.1.6). Catalysed by pyruvate dehydrogenase E1 component subunit alpha: myaer102_18580; pyruvate dehydrogenase E1 component subunit beta: acoB (myaer102_40450); acetolactate synthase I/II/III large subunit: ilvG, ilvB; acetolactate synthase I/III small subunit: ilvN.
2) 2-(alpha-Hydroxyethyl)thiamine diphosphate + Enzyme N6-(lipoyl)lysine <=> [Dihydrolipoyllysine-residue acetyltransferase] S-acetyldihydrolipoyllysine + Thiamin diphosphate (R03270, EC 1.2.4.1). Catalysed by pyruvate dehydrogenase E1 component subunit alpha: myaer102_18580; pyruvate dehydrogenase E1 component subunit beta: acoB.
3) [Dihydrolipoyllysine-residue acetyltransferase] S-acetyldihydrolipoyllysine => Acetyl-CoA + Enzyme N6-(dihydrolipoyl)lysine. Acetyl-CoA + Enzyme N6-(dihydrolipoyl)lysine <=> CoA + [Dihydrolipoyllysine-residue acetyltransferase] S-acetyldihydrolipoyllysine (R02569, EC 2.3.1.12). Catalysed by pyruvate dehydrogenase E2 component (dihydrolipoyllysine-residue acetyltransferase): myaer102_31870.
  Alternative to steps 1-3: Pyruvate => Acetyl-CoA. Pyruvate + CoA + NAD+ <=> Acetyl-CoA + CO2 + NADH + H+ (R00209, EC 1.2.1.104). Catalysed by pyruvate dehydrogenase E1 component subunit alpha: myaer102_18580; pyruvate dehydrogenase E1 component subunit beta: acoB; dihydrolipoyl dehydrogenase: myaer102_23670; pyruvate dehydrogenase E2 component (dihydrolipoyllysine-residue acetyltransferase): myaer102_31870. Alternatively: 2 Reduced ferredoxin + Acetyl-CoA + CO2 + 2 H+ <=> 2 Oxidized ferredoxin + Pyruvate + CoA (R01196, EC 1.2.7.1). Catalysed by pyruvate-ferredoxin/flavodoxin oxidoreductase: myaer102_12980. Alternatively: Pyruvate + CoA + Oxidized flavodoxin <=> Acetyl-CoA + CO2 + Reduced flavodoxin (R10866, EC 1.2.8.1). Catalysed by pyruvate-ferredoxin/flavodoxin oxidoreductase: myaer102_12980.
4) Enzyme N6-(dihydrolipoyl)lysine => Enzyme N6-(lipoyl)lysine. Enzyme N6-(dihydrolipoyl)lysine + NAD+ <=> Enzyme N6-(lipoyl)lysine + NADH + H+ (R07618, EC 1.8.1.4). Catalysed by dihydrolipoyl dehydrogenase: myaer102_23670.

[Isoleucine biosynthesis, pyruvate => 2-oxobutanoate (module M00535, partly present)]
1) Pyruvate => (R)-2-Methylmalate. Reaction R07399. No gene is listed for this step.
2) (R)-2-Methylmalate => 2-Methylmaleate. (R)-2-Methylmalate <=> 2-Methylmaleate + H2O (R03896, EC 4.2.1.35). Catalysed by 3-isopropylmalate/(R)-2-methylmalate dehydratase large subunit: leuC; 3-isopropylmalate/(R)-2-methylmalate dehydratase small subunit: leuD.
3) 2-Methylmaleate => D-erythro-3-Methylmalate. 2-Methylmaleate + H2O <=> D-erythro-3-Methylmalate (R03898, EC 4.2.1.35). Catalysed by 3-isopropylmalate/(R)-2-methylmalate dehydratase large subunit: leuC; 3-isopropylmalate/(R)-2-methylmalate dehydratase small subunit: leuD.
4) D-erythro-3-Methylmalate => 2-Oxobutanoate. 2-Oxobutanoate + CO2 + NADH + H+ <=> D-erythro-3-Methylmalate + NAD+ (R00994, EC 1.1.1.85). Catalysed by 3-isopropylmalate dehydrogenase: leuB_1.

[Further reactions]
  L-Aspartate => 4-Phospho-L-aspartate. ATP + L-Aspartate <=> ADP + 4-Phospho-L-aspartate (R00480, EC 2.7.2.4). Catalysed by aspartate kinase: myaer102_22800.
  4-Phospho-L-aspartate => L-Aspartate 4-semialdehyde. L-Aspartate 4-semialdehyde + Orthophosphate + NADP+ <=> 4-Phospho-L-aspartate + NADPH + H+ (R02291, EC 1.2.1.11). Catalysed by aspartate-semialdehyde dehydrogenase: asd (myaer102_34710).
  Links 2-Oxoglutarate + L-Phenylalanine and L-Glutamate + Phenylpyruvate. L-Phenylalanine + 2-Oxoglutarate <=> Phenylpyruvate + L-Glutamate (R00694, EC 2.6.1.1). Catalysed by aspartate aminotransferase: aspC_2 (myaer102_10540).
  Links 2-Oxoglutarate + L-Tyrosine and L-Glutamate + 3-(4-Hydroxyphenyl)pyruvate. L-Tyrosine + 2-Oxoglutarate <=> 3-(4-Hydroxyphenyl)pyruvate + L-Glutamate (R00734, EC 2.6.1.1). Catalysed by aspartate aminotransferase: aspC_2.
  2-Oxoglutarate => Succinyl-CoA. 2-Oxoglutarate + CoA + NAD+ <=> Succinyl-CoA + CO2 + NADH + H+ (R08549, EC 1.2.1.105). Catalysed by dihydrolipoyl dehydrogenase: myaer102_23670.
  2-Oxoadipate => Glutaryl-CoA. 2-Oxoadipate + CoA + NAD+ <=> Glutaryl-CoA + CO2 + NADH + H+ (R01933, EC 1.2.1.-). Catalysed by dihydrolipoyl dehydrogenase: myaer102_23670.
  3-Methyl-2-oxobutanoic acid => 2-Methylpropanoyl-CoA. 3-Methyl-2-oxobutanoic acid + CoA + NAD+ <=> 2-Methylpropanoyl-CoA + CO2 + NADH + H+ (R01210, EC 1.2.1.25). Catalysed by dihydrolipoyl dehydrogenase: myaer102_23670.
  2-Oxobutanoate <=> (S)-2-Aminobutanoate. (S)-2-Aminobutanoate + 2-Oxoglutarate <=> 2-Oxobutanoate + L-Glutamate (R10991, EC 2.6.1.42). Catalysed by branched-chain amino acid aminotransferase: myaer102_13850.
  (S)-3-Methyl-2-oxopentanoic acid => (S)-2-Methylbutanoyl-CoA. (S)-3-Methyl-2-oxopentanoic acid + CoA + NAD+ <=> (S)-2-Methylbutanoyl-CoA + CO2 + NADH + H+ (R03171, EC 1.2.1.25). Catalysed by dihydrolipoyl dehydrogenase: myaer102_23670.
  Oxaloacetate <=> L-Aspartate. L-Aspartate + 2-Oxoglutarate <=> Oxaloacetate + L-Glutamate (R00355, EC 2.6.1.1). Catalysed by aspartate aminotransferase: aspC_2.
  alpha-Isopropylmalate => (2R,3S)-3-Isopropylmalate. (2R,3S)-3-Isopropylmalate <=> alpha-Isopropylmalate (R10170, EC 4.2.1.33). Catalysed by 3-isopropylmalate/(R)-2-methylmalate dehydratase large subunit: leuC; 3-isopropylmalate/(R)-2-methylmalate dehydratase small subunit: leuD.
  (2R,3S)-3-Isopropylmalate => 4-Methyl-2-oxopentanoate. (2R,3S)-3-Isopropylmalate + NAD+ <=> 4-Methyl-2-oxopentanoate + CO2 + NADH + H+ (R10052, EC 1.1.1.85). Catalysed by 3-isopropylmalate dehydrogenase: leuB_1.
  4-Methyl-2-oxopentanoate <=> L-Leucine. L-Leucine + 2-Oxoglutarate <=> 4-Methyl-2-oxopentanoate + L-Glutamate (R01090, EC 2.6.1.42). Catalysed by branched-chain amino acid aminotransferase: myaer102_13850.
  4-Methyl-2-oxopentanoate => 3-Methylbutanoyl-CoA. 4-Methyl-2-oxopentanoate + CoA + NAD+ <=> 3-Methylbutanoyl-CoA + CO2 + NADH + H+ (R01651, EC 1.2.1.25). Catalysed by dihydrolipoyl dehydrogenase: myaer102_23670.
  2-(2'-Methylthio)ethylmalic acid <=> 3-(2'-Methylthio)ethylmalic acid (R08620, EC 4.2.1.170). Catalysed by 3-isopropylmalate/(R)-2-methylmalate dehydratase large subunit: leuC.
  Links 2-Oxo-5-methylthiopentanoic acid and Homomethionine. 2-Oxo-5-methylthiopentanoic acid + L-Amino acid <=> Homomethionine + 2-Oxo acid (R08622, EC 2.6.1.-). Catalysed by branched-chain amino acid aminotransferase: myaer102_13850.
  2-(3'-Methylthio)propylmalic acid <=> 3-(3'-Methylthio)propylmalic acid (R08624, EC 4.2.1.170). Catalysed by 3-isopropylmalate/(R)-2-methylmalate dehydratase large subunit: leuC.
  Links 2-Oxo-6-methylthiohexanoic acid and Dihomomethionine. 2-Oxo-6-methylthiohexanoic acid + L-Amino acid <=> Dihomomethionine + 2-Oxo acid (R08626, EC 2.6.1.-). Catalysed by branched-chain amino acid aminotransferase: myaer102_13850.
  2-(4'-Methylthio)butylmalic acid <=> 3-(4'-Methylthio)butylmalic acid (R08628, EC 4.2.1.170). Catalysed by 3-isopropylmalate/(R)-2-methylmalate dehydratase large subunit: leuC.
  2-(5'-Methylthio)pentylmalic acid <=> 3-(5'-Methylthio)pentylmalic acid (R08634, EC 4.2.1.170). Catalysed by 3-isopropylmalate/(R)-2-methylmalate dehydratase large subunit: leuC.
  2-(6'-Methylthio)hexylmalic acid <=> 3-(6'-Methylthio)hexylmalic acid (R08641, EC 4.2.1.170). Catalysed by 3-isopropylmalate/(R)-2-methylmalate dehydratase large subunit: leuC.
  2-(7'-Methylthio)heptylmalic acid <=> 3-(7'-Methylthio)heptylmalic acid (R08645, EC 4.2.1.170). Catalysed by 3-isopropylmalate/(R)-2-methylmalate dehydratase large subunit: leuC.

[Modules complete in this genome]
  Valine/isoleucine biosynthesis, pyruvate => valine / 2-oxobutanoate => isoleucine (M00019)
  Ornithine biosynthesis, glutamate => ornithine (M00028)
  Citrate cycle, first carbon oxidation, oxaloacetate => 2-oxoglutarate (M00010)
  Leucine biosynthesis, 2-oxoisovalerate => 2-oxoisocaproate (M00432)
  Pyruvate oxidation, pyruvate => acetyl-CoA (M00307)
